A KEGG organism pathway
Organism: Pasteurella multocida subsp. multocida Pm70 (Prokaryotes > Bacteria > other Gammaproteobacteria > Pasteurella)
Projected from a reference pathway through KEGG orthologs, so not all of it need apply to this organism.

Reaction sequence 1
(1) Nitrate => Nitrite. Nitrite + Acceptor + H2O <=> Nitrate + Reduced acceptor (R00798, EC 1.7.99.-). Catalysed by nitrate reductase (cytochrome): napA (PM1594); nitrate reductase (cytochrome), electron transfer subunit: napB (PM1597). Alternatively: 2 Ferrocytochrome + Nitrate <=> 2 Ferricytochrome + Nitrite + H2O (R03071, EC 1.9.6.1). Catalysed by nitrate reductase (cytochrome): napA.
(2) Nitrite => Ammonia. Ammonia + 2 H2O + 6 Ferricytochrome c <=> Nitrite + 6 Ferrocytochrome c + 6 H+ (R05712, EC 1.7.2.2). Catalysed by nitrite reductase (cytochrome c-552): nrfA (PM0023).

This pathway is Nitrogen cycle - Pasteurella multocida subsp. multocida Pm70.
KEGG pathway pmu01310
Class: Pathway map

This map is essentially the same as map00910 Nitrogen metabolism, but an emphasis here is how chemical compounds are transformed as a biogeochemical cycle and how different microorganisms are involved in specific transformation processes represented by KEGG module M numbers. They include: nitrogen fixation of converting atmospheric nitrogen to ammonia by diazotrophs, such as Rhizobium and Klebsiella, nitrification or oxidation of ammonia to nitrite and nitrate by denitrifying bacteria, such as Nitrosospira, denitrification or reduction of nitrate ultimately to molecular nitrogen by denitrifying bacteria, such as Pseudomonas, dissimilatory nitrate reduction from nitrate to ammonia by many bacteria including Enterobacteria, and annamox or anaerobic ammonium oxidation for conversion of nitrite and ammonium ion directly to molecular nitrogen by certain Planctomycetota. In the nitrogen cycle, eukaryotes are involved only in the energy-consuming assimilatory nitrate reduction. More details of organism groups responsible for each transformation step can be viewed from Taxonomy mapping.
